One subsystem of AGORA 1.03 Prevotella albensis DSM 11370, a genome-scale metabolic model of Prevotella albensis DSM 11370: 9 reactions and 7 genes.

1. Erythrose 4-phosphate dehydrogenase, EC 1.2.1.72
   D-Erythrose 4-phosphate + H2O + NAD+ <=> 4-Phospho-D-erythronate + 2 H+ + NADH  (cytosol)
   Genes: g.207235.CDS.533

2. Pyridoxine biosynthesis glutamine amidotransferase
   Glyceraldehyde 3-phosphate + L-glutamine + D-ribulose 5-phosphate(2-) => L-glutamate(1-) + 3 H2O + H+ + phosphate + Pyridoxal 5-phosphate  (cytosol)
   Genes: g.207235.CDS.810 or g.207235.CDS.707

3. O-Phospho-4-hydroxy-L-threonine:2-oxoglutarate aminotransferase, EC 2.6.1.52
   L-glutamate(1-) + 2-Oxo-3-hydroxy-4-phosphobutanoate <=> 2-Oxoglutarate + O-Phospho-4-hydroxy-L-threonine  (cytosol)
   Genes: g.207235.CDS.1840

4. 4-Hydroxy-L-threonine synthase, EC 4.2.3, 4.2.3.1
   H2O + O-Phospho-4-hydroxy-L-threonine => 4-Hydroxy-L-threonine + phosphate  (cytosol)
   Genes: g.207235.CDS.962

5. NAD-dependent threonine 4-phosphate dehydrogenase
   NAD+ + O-Phospho-4-hydroxy-L-threonine <=> 2-Amino-3-oxo-4-phosphonooxybutyrate + H+ + NADH  (cytosol)
   Genes: g.207235.CDS.435 or g.207235.CDS.435

6. 4-hydroxythreonine-4-phosphate dehydrogenase
   2-Amino-3-oxo-4-phosphonooxybutyrate + H+ => 3-Amino-2-oxopropyl phosphate + CO2  (cytosol)
   Genes: g.207235.CDS.435

7. Pyridoxamine Kinase, EC 2.7.1.35
   ATP + Pyridoxamine => ADP + H+ + Pyridoxamine 5-phosphate  (cytosol)
   Genes: g.207235.CDS.752

8. Pyridoxal Kinase, EC 2.7.1.35
   ATP + Pyridoxal => ADP + H+ + Pyridoxal 5-phosphate  (cytosol)
   Genes: g.207235.CDS.752

9. Pyridoxine Kinase, EC 2.7.1.35
   ATP + Pyridoxine => ADP + H+ + Pyridoxine 5-phosphate  (cytosol)
   Genes: g.207235.CDS.752

Genes: g.207235.CDS.962, g.207235.CDS.435, g.207235.CDS.533, g.207235.CDS.1840, g.207235.CDS.810, g.207235.CDS.707, g.207235.CDS.752

Subsystem: Vitamin B6 metabolism